AGORA2 Staphylococcus epidermidis NIHLM003: Phenylpropanoid biosynthesis
Organism: Staphylococcus epidermidis NIHLM003
4 reactions and 2 genes.

- Coniferaldehyde + Water + Nicotinamide adenine dinucleotide phosphate ⇌ Ferulate + 2 proton + Nicotinamide adenine dinucleotide phosphate - reduced in the cytosol. Coniferyl aldehyde:NADP oxidoreductase, encoded by HMPREF9976_RS07880 or hemA [WP_001830773.1].
- Coniferaldehyde + Water + Nicotinamide adenine dinucleotide ⇌ Ferulate + 2 proton + Nicotinamide adenine dinucleotide - reduced in the cytosol. Coniferyl aldehyde:NAD oxidoreductase, encoded by HMPREF9976_RS07880 or hemA [WP_001830773.1].
- Water + Nicotinamide adenine dinucleotide phosphate + Sinapaldehyde ⇌ 2 proton + Nicotinamide adenine dinucleotide phosphate - reduced + Sinapate in the cytosol. sinapoyl aldehyde:NADP oxidoreductase, encoded by hemA [WP_001830773.1] or HMPREF9976_RS07880.
- Water + Nicotinamide adenine dinucleotide + Sinapaldehyde ⇌ 2 proton + Nicotinamide adenine dinucleotide - reduced + Sinapate in the cytosol. sinapoyl aldehyde:NAD oxidoreductase, encoded by hemA [WP_001830773.1] or HMPREF9976_RS07880.